Beta oxidation of unsaturated fatty acids (n-9) (mitochondrial) in an organism or community that the file does not name
Subsystem of HepG2 (SysBioChalmers/EnzymeConstrained_humanModels), a genome-scale metabolic model of an organism or community that the file does not name. It holds 21 reactions and 13 genes.

- (13Z)-docosenoyl-CoA + FAD => FADH2 + trans,cis-2,13-docosadienoyl-CoA in the mitochondria. Medium-Chain Acyl Coenzyme A Dehydrogenase (EC 1.3.8.7, 1.3.8.8, 1.3.8.9, 1.3.99.-), encoded by ACADVL or ACADL or ACADM or ACAD9.
- H2O + trans,cis-2,13-docosadienoyl-CoA => 3(S)-hydroxy-13-cis-docosenoyl-CoA in the mitochondria. Enoyl Coenzyme A Hydratase (EC 4.2.1.17), encoded by HADHA or ECHS1.
- 3(S)-hydroxy-13-cis-docosenoyl-CoA + NAD+ => 3-oxo-13cis-docosenoyl-CoA + H+ + NADH in the mitochondria. 3-Hydroxyacyl Coenzyme A Dehydrogenase (EC 1.1.1.35, 1.1.1.211), encoded by HSD17B10 or HADHA or HADH.
- 3-oxo-13cis-docosenoyl-CoA + CoA => (11Z)-eicosenoyl-CoA + acetyl-CoA in the mitochondria. Acetyl Coenzyme A C-Acyltransferase (EC 2.3.1.16, 1.1.1.211), encoded by HADHA or HADHB or ACAA2.
- (11Z)-eicosenoyl-CoA + FAD => FADH2 + trans,cis-2,11-eicosadienoyl-CoA in the mitochondria. Medium-Chain Acyl Coenzyme A Dehydrogenase (EC 1.3.8.7, 1.3.8.8, 1.3.8.9, 1.3.99.-), encoded by ACADVL or ACADL or ACADM or ACAD9.
- H2O + trans,cis-2,11-eicosadienoyl-CoA => 3(S)-hydroxy-11-cis-eicosenoyl-CoA in the mitochondria. Enoyl Coenzyme A Hydratase (EC 4.2.1.17), encoded by HADHA or ECHS1.
- 3(S)-hydroxy-11-cis-eicosenoyl-CoA + NAD+ => 3-oxo-11-cis-eicosenoyl-CoA + H+ + NADH in the mitochondria. 3-Hydroxyacyl Coenzyme A Dehydrogenase (EC 1.1.1.35, 1.1.1.211), encoded by HSD17B10 or HADHA or HADH.
- 3-oxo-11-cis-eicosenoyl-CoA + CoA => acetyl-CoA + oleoyl-CoA in the mitochondria. Acetyl Coenzyme A C-Acyltransferase (EC 2.3.1.16, 1.1.1.211), encoded by HADHA or HADHB or ACAA2.
- FAD + oleoyl-CoA => FADH2 + trans,cis-octadeca-2,9-dienoyl-CoA in the mitochondria. HMR_3226 (EC 1.3.8.7, 1.3.8.8, 1.3.8.9, 1.3.99.-), encoded by ACADVL or ACADL or ACADM or ACAD9.
- H2O + trans,cis-octadeca-2,9-dienoyl-CoA => (S)-3-hydroxyoleyleoyl-CoA in the mitochondria. HMR_3227 (EC 4.2.1.17), encoded by HADHA or ECHS1.
- (S)-3-hydroxyoleyleoyl-CoA + NAD+ => 3-oxooleoyl-CoA + H+ + NADH in the mitochondria. HMR_3228 (EC 1.1.1.35, 1.1.1.211), encoded by HSD17B10 or HADHA or HADH.
- 3-oxooleoyl-CoA + CoA => 7-hexadecenoyl-CoA + acetyl-CoA in the mitochondria. Acetyl Coenzyme A C-Acyltransferase (EC 2.3.1.16, 1.1.1.211), encoded by HADHA or HADHB or ACAA2.
- 7-hexadecenoyl-CoA + FAD => FADH2 + trans,cis-hexadeca-2,7-dienoyl-CoA in the mitochondria. Medium-Chain Acyl Coenzyme A Dehydrogenase (EC 1.3.8.7, 1.3.8.8, 1.3.8.9, 1.3.99.-), encoded by ACADVL or ACADL or ACADM or ACAD9.
- H2O + trans,cis-hexadeca-2,7-dienoyl-CoA => (S)-3-hydroxy-7-hexadecenoyl-CoA in the mitochondria. Enoyl Coenzyme A Hydratase (EC 4.2.1.17), encoded by HADHA or ECHS1.
- (S)-3-hydroxy-7-hexadecenoyl-CoA + NAD+ => 3-oxo-7-hexadecenoyl-CoA + H+ + NADH in the mitochondria. 3-Hydroxyacyl Coenzyme A Dehydrogenase (EC 1.1.1.35, 1.1.1.211), encoded by HSD17B10 or HADHA or HADH.
- 3-oxo-7-hexadecenoyl-CoA + CoA => 5-tetradecenoyl-CoA + acetyl-CoA in the mitochondria. Acetyl Coenzyme A C-Acyltransferase (EC 2.3.1.16, 1.1.1.211), encoded by HADHA or HADHB or ACAA2.
- 5-tetradecenoyl-CoA + FAD => FADH2 + trans,cis-myristo-2,5-dienoyl-CoA in the mitochondria. Medium-Chain Acyl Coenzyme A Dehydrogenase (EC 1.3.8.7, 1.3.8.8, 1.3.8.9, 1.3.99.-), encoded by ACADVL or ACADL or ACADM or ACAD9.
- H2O + trans,cis-myristo-2,5-dienoyl-CoA => cis-(3S)-hydroxytetradec-5-enoyl-CoA in the mitochondria. Enoyl Coenzyme A Hydratase (EC 4.2.1.17), encoded by HADHA or ECHS1.
- cis-(3S)-hydroxytetradec-5-enoyl-CoA + NAD+ => 3-oxomyrist-5-enoyl-CoA + H+ + NADH in the mitochondria. 3-Hydroxyacyl Coenzyme A Dehydrogenase (EC 1.1.1.35, 1.1.1.211), encoded by HSD17B10 or HADHA or HADH.
- 3-oxomyrist-5-enoyl-CoA + CoA => (3Z)-dodecenoyl-CoA + acetyl-CoA in the mitochondria. Acetyl Coenzyme A C-Acyltransferase (EC 2.3.1.16, 1.1.1.211), encoded by HADHA or HADHB or ACAA2.
- (2E)-dodecenoyl-CoA <=> (3Z)-dodecenoyl-CoA in the mitochondria. HMR_3239 (EC 5.3.3.8, 5.3.3.-), encoded by ECH1 or ECI1 or ECI2.